Peptide metabolism in Staphylococcus aureus M0892
Subsystem of AGORA2 Staphylococcus aureus M0892, a genome-scale metabolic model of Staphylococcus aureus M0892, version 2.01. It holds 18 reactions and 3 genes.

1. Hydrolysis of L-alanyl-L-aspartate (ALAASP1c), EC 3.4.11.23
   L-alanyl-L-aspartate + H2O <-> L-alanine + L-aspartate  (cytosol)
   Genes: B468_RS13450 or B468_RS08300 or B468_RS11505

2. Hydrolysis of L-alanyl-L-glutamine (ALAGLN1c), EC 3.4.11.23
   L-alanyl-L-glutamine + H2O <-> L-alanine + L-glutamine  (cytosol)
   Genes: B468_RS13450 or B468_RS08300 or B468_RS11505

3. Hydrolysis of L-alanyl-L-glutamate (ALAGLU1c), EC 3.4.11.23
   L-alanyl-L-glutamate + H2O <-> L-alanine + L-glutamate  (cytosol)
   Genes: B468_RS13450 or B468_RS08300 or B468_RS11505

4. Hydrolysis of L-alanylglycine (ALAGLY1c), EC 3.4.11.23
   L-alanylglycine + H2O <-> L-alanine + Glycine  (cytosol)
   Genes: B468_RS13450 or B468_RS08300 or B468_RS11505

5. Hydrolysis of L-alanyl-L-histidine (ALAHIS1c), EC 3.4.11.23
   L-alanyl-L-histidine + H2O <-> L-alanine + L-histidine  (cytosol)
   Genes: B468_RS13450 or B468_RS08300 or B468_RS11505

6. Hydrolysis of L-alanyl-L-leucine (ALALEU1c), EC 3.4.11.23
   L-alanyl-L-leucine + H2O <-> L-alanine + L-leucine  (cytosol)
   Genes: B468_RS13450 or B468_RS08300 or B468_RS11505

7. Hydrolysis of L-alanyl-L-threonine (ALATHR1c), EC 3.4.11.23
   L-alanyl-L-threonine + H2O <-> L-alanine + L-threonine  (cytosol)
   Genes: B468_RS13450 or B468_RS08300 or B468_RS11505

8. Hydrolysis of L-methionyl-L-alanine (METALA1c), EC 3.4.11.23
   H2O + L-methionyl-L-alanine <-> L-alanine + L-methionine  (cytosol)
   Genes: B468_RS13450 or B468_RS08300 or B468_RS11505

9. Hydrolysis of Glycyl-L-methionine (GLYMET1c), EC 3.4.11.23
   Glycyl-L-methionine + H2O <-> Glycine + L-methionine  (cytosol)
   Genes: B468_RS13450 or B468_RS08300 or B468_RS11505

10. Hydrolysis of Glycyl-L-asparagine (GLYASN1c), EC 3.4.11.23
   Glycyl-L-asparagine + H2O <-> L-asparagine + Glycine  (cytosol)
   Genes: B468_RS13450 or B468_RS08300 or B468_RS11505

11. Hydrolysis of Glycyl-L-aspartate (GLYASP1c), EC 3.4.11.23
   Glycyl-L-aspartate + H2O <-> L-aspartate + Glycine  (cytosol)
   Genes: B468_RS13450 or B468_RS08300 or B468_RS11505

12. Hydrolysis of Glycyl-L-glutamine (GLYGLN1c), EC 3.4.11.23
   Glycyl-L-glutamine + H2O <-> L-glutamine + Glycine  (cytosol)
   Genes: B468_RS13450 or B468_RS08300 or B468_RS11505

13. Hydrolysis of Glycyl-L-glutamate (GLYGLU1c), EC 3.4.11.23
   Glycyl-L-glutamate + H2O <-> L-glutamate + Glycine  (cytosol)
   Genes: B468_RS13450 or B468_RS08300 or B468_RS11505

14. Hydrolysis of Glycylleucine (GLYLEUHYDROc), EC 3.4.11.2
   Glycylleucine + H2O <-> Glycine + L-leucine  (cytosol)
   Genes: B468_RS13450 or B468_RS08300 or B468_RS11505

15. Hydrolysis of Glycylphenylalanine (GLYPHEHYc), EC 3.4.11.2
   Glycylphenylalanine + H2O <-> Glycine + L-phenylalanine  (cytosol)
   Genes: B468_RS13450 or B468_RS08300 or B468_RS11505

16. Hydrolysis of Prolylglycine (GLYPROPRO1c), EC 3.4.13.18
   Glycylproline + H2O <-> Glycine + L-proline  (cytosol)
   Genes: B468_RS13450 or B468_RS08300 or B468_RS11505

17. Hydrolysis of Glycyl-L-tyrosine (GLYTYR1c), EC 3.4.11.23
   Glycyl-L-tyrosine + H2O <-> Glycine + L-tyrosine  (cytosol)
   Genes: B468_RS13450 or B468_RS08300 or B468_RS11505

18. Gly-Cys aminopeptidase (AMPTASEGC)
   Gly-Cys + H2O -> L-cysteine + Glycine  (cytosol)
   Genes: B468_RS13450 or B468_RS08300 or B468_RS11505

Genes: B468_RS13450, B468_RS08300, B468_RS11505